Galactose metabolism in Hydrogenobacter thermophilus (strain DSM 6534 / IAM 12695 / TK-6)
Subsystem of Path2Models BMID000000142515, a genome-scale metabolic model of Hydrogenobacter thermophilus (strain DSM 6534 / IAM 12695 / TK-6). It holds 6 reactions and 6 genes.
The model assigns no subsystems; reactions are grouped by the KEGG pathway of their KEGG reaction, so a group may be only a fragment of its pathway. Arrows are two-way because the pipeline did not curate directions.

1. ATP:alpha-D-glucose 6-phosphotransferase (MNXR14890_i), EC 2.7.1.1, 2.7.1.2
   H(+) + alpha-D-glucose 6-phosphate(2-) + ADP <-> ATP + alpha-D-glucose  (intracellular)
   Genes: Hydth_0669
   KEGG R01786

2. alpha-D-Glucose 6-phosphate phosphohydrolase (MNXR14892_i), EC 3.1.3.9
   H2O + alpha-D-glucose 6-phosphate(2-) <-> phosphate + alpha-D-glucose  (intracellular)
   Genes: Hydth_0669
   KEGG R01788

3. UTP:alpha-D-glucose-1-phosphate uridylyltransferase (MNXR37123_i), EC 2.7.7.9
   H(+) + diphosphate(3-) + UDP-D-glucose(2-) <-> H(+) + UTP (3-) + alpha-D-glucose 1-phosphate(2-)  (intracellular)
   Genes: Hydth_0599 or MetaCyc_GC72_1541_MONOMER
   KEGG R00289

4. UDP-glucose:alpha-D-galactose-1-phosphate uridylyltransferase (MNXR56013_i), EC 2.7.7.12
   alpha-D-galactose 1-phosphate(2-) + UDP-D-glucose(2-) <-> alpha-D-glucose 1-phosphate(2-) + UDP-alpha-D-galactose  (intracellular)
   KEGG R00955

5. alpha-D-Glucose 1-phosphate 1,6-phosphomutase (MNXR34277_i), EC 5.4.2.10, 5.4.2.2, 5.4.2.5, 5.4.2.6, 5.4.2.8
   alpha-D-glucose 6-phosphate(2-) <-> alpha-D-glucose 1-phosphate(2-)  (intracellular)
   Genes: MetaCyc_GC72_1717_MONOMER
   KEGG R00959

6. UDP-glucose 4-epimerase (MNXR55998_i), EC 5.1.3.2
   UDP-D-glucose(2-) <-> UDP-alpha-D-galactose  (intracellular)
   Genes: Hydth_1559 or MetaCyc_GC72_1540_MONOMER
   KEGG R00291